Pathway: Metabolic pathways - Empidonax traillii (willow flycatcher) (part 4 of 12)
KEGG pathway etl01100
Organism: Empidonax traillii (willow flycatcher) (Eukaryotes > Animals > Birds > Passeriformes)
Projected from a reference pathway through KEGG orthologs, so not all of it need apply to this organism.

[Sulfoglycolipids biosynthesis, ceramide/1-alkyl-2-acylglycerol => sulfatide/seminolipid (module M00067, complete in this genome)]
Step 2: Galactosylceramide <=> Sulfatide. 3'-Phosphoadenylyl sulfate + Galactosylceramide <=> Adenosine 3',5'-bisphosphate + Sulfatide (R04017, EC 2.8.2.11). Catalysed by galactosylceramide sulfotransferase: GAL3ST1 (114068028).
Step 3: New starting compound: 1-Alkyl-2-acylglycerol <=> Galactosyl-1-alkyl-2-acylglycerol. 1-Alkyl-2-acylglycerol + UDP-alpha-D-galactose <=> Galactosyl-1-alkyl-2-acylglycerol + UDP (R10804, EC 2.4.1.47). Catalysed by ceramide galactosyltransferase: 114054721, UGT8.
Step 4: Galactosyl-1-alkyl-2-acylglycerol <=> Seminolipid. 3'-Phosphoadenylyl sulfate + Galactosyl-1-alkyl-2-acylglycerol <=> Adenosine 3',5'-bisphosphate + Seminolipid (R10805, EC 2.8.2.11). Catalysed by galactosylceramide sulfotransferase: GAL3ST1.

[Dermatan sulfate degradation (module M00076, complete in this genome)]
Step 1: Dermatan sulfate <=> (GalNAc)2 (GlcA)1 (LIdoA)1 (S)3. Reaction R07820. No gene is listed for this step.
Step 2: (GalNAc)2 (GlcA)1 (LIdoA)1 (S)3 <=> (GalNAc)2 (GlcA)1 (LIdoA)1 (S)2. G13041 + H2O <=> G13042 + Sulfate (R07821, EC 3.1.6.13). Catalysed by iduronate 2-sulfatase: IDS.
Step 3: (GalNAc)2 (GlcA)1 (LIdoA)1 (S)2 <=> (GalNAc)2 (GlcA)1 (S)2. G13042 + H2O <=> G12336 + L-Iduronic acid (R07822, EC 3.2.1.76). Catalysed by L-iduronidase: IDUA.
Step 4: (GalNAc)2 (GlcA)1 (S)2 <=> (GalNAc)2 (GlcA)1 (S)1. G12336 + H2O <=> G13043 + Sulfate (R07823, EC 3.1.6.12). Catalysed by arylsulfatase B: ARSB (114057492).
Step 5: (GalNAc)2 (GlcA)1 (S)1 <=> DWA-2. G13043 + H2O <=> DWA-2 + N-Acetylgalactosamine (R07824, EC 3.2.1.35). Catalysed by hyaluronoglucosaminidase: HYAL3 (114058671), HYAL1 (114058776), HYAL2 (114058796), SPAM1 (114062855), HYAL4 (114062856).

[Fatty acid biosynthesis, initiation (module M00082, complete in this genome)]
Step 1: Acetyl-CoA <=> Malonyl-CoA. ATP + Acetyl-CoA + HCO3- <=> ADP + Orthophosphate + Malonyl-CoA (R00742, EC 6.4.1.2). Catalysed by acetyl-CoA carboxylase / biotin carboxylase 2: ACACB (114062660); acetyl-CoA carboxylase / biotin carboxylase 1: ACACA (114057474).
Step 2: Malonyl-CoA <=> Malonyl-[acyl-carrier protein]. Malonyl-CoA + Acyl-carrier protein <=> CoA + Malonyl-[acyl-carrier protein] (R01626, EC 2.3.1.39, 2.3.1.85). Catalysed by [acyl-carrier-protein] S-malonyltransferase: MCAT (114068616); fatty acid synthase, animal type: FASN.
Step 3: From the substrate of step 1: Acetyl-CoA <=> Acetyl-[acyl-carrier protein]. Acetyl-CoA + Acyl-carrier protein <=> CoA + Acetyl-[acyl-carrier protein] (R01624, EC 2.3.1.85). Catalysed by fatty acid synthase, animal type: FASN.
Step 4: Acetyl-[acyl-carrier protein] + Malonyl-[acyl-carrier protein] <=> Acetoacetyl-[acp]. Reaction R04355 (FASN, OXSM), as in step 1 of module M00083.

[Triacylglycerol biosynthesis (module M00089, complete in this genome)]
Step 1: sn-Glycerol 3-phosphate <=> 1-Acyl-sn-glycerol 3-phosphate. sn-Glycerol 3-phosphate + Acyl-CoA <=> 1-Acyl-sn-glycerol 3-phosphate + CoA (R00851, EC 2.3.1.15). Catalysed by glycerol-3-phosphate O-acyltransferase 1/2: GPAM (114057392), 114073289; glycerol-3-phosphate O-acyltransferase 3/4: 114057752, 114057763, GPAT4 (114066433).
Step 2: 1-Acyl-sn-glycerol 3-phosphate <=> Phosphatidate. Phosphatidate + CoA <=> 1-Acyl-sn-glycerol 3-phosphate + Acyl-CoA (R02241, EC 2.3.1.51). Catalysed by lysophosphatidate acyltransferase: AGPAT2 (114059092), 114063787, AGPAT1 (114069183); lysocardiolipin and lysophospholipid acyltransferase: LCLAT1 (114069923); lysophospholipid acyltransferase 1/2: MBOAT2 (114060758), MBOAT1 (114065733); lysophosphatidic acid acyltransferase / lysophosphatidylinositol acyltransferase: AGPAT3 (114055033), AGPAT4 (114055653); lysophosphatidiate acyltransferase: AGPAT5 (114064845).
Step 3: Phosphatidate <=> 1,2-Diacyl-sn-glycerol. Phosphatidate + H2O <=> 1,2-Diacyl-sn-glycerol + Orthophosphate (R02239, EC 3.1.3.4). Catalysed by phospholipid phosphatase: PLPP3 (114055191), PLPP1 (114065910), PLPP2 (114066415); phosphatidate phosphatase LPIN: LPIN3 (114058081), LPIN2 (114058727), LPIN1 (114061915).
Step 4: 1,2-Diacyl-sn-glycerol <=> Triacylglycerol. Triacylglycerol + CoA <=> 1,2-Diacyl-sn-glycerol + Acyl-CoA (R02251, EC 2.3.1.20). Catalysed by diacylglycerol O-acyltransferase 2: DGAT2 (114059609), 114065167.

[UDP-GlcNAc biosynthesis, eukaryotes, Fru-6P => UDP-GlcNAc (module M00892, complete in this genome)]
Step 1: D-Fructose 6-phosphate <=> D-Glucosamine 6-phosphate. L-Glutamine + D-Fructose 6-phosphate <=> L-Glutamate + D-Glucosamine 6-phosphate (R00768, EC 2.6.1.16). Catalysed by glutamine---fructose-6-phosphate transaminase (isomerizing): GFPT2 (114065217), GFPT1 (114069176).
Step 2: D-Glucosamine 6-phosphate <=> N-Acetyl-D-glucosamine 6-phosphate. Acetyl-CoA + D-Glucosamine 6-phosphate <=> CoA + N-Acetyl-D-glucosamine 6-phosphate (R02058, EC 2.3.1.4). Catalysed by glucosamine-phosphate N-acetyltransferase: GNPNAT1 (114068804).
Step 3: N-Acetyl-D-glucosamine 6-phosphate <=> N-Acetyl-alpha-D-glucosamine 1-phosphate (R08193, EC 5.4.2.3). Catalysed by phosphoacetylglucosamine mutase: PGM3 (114059407).
Step 4: N-Acetyl-alpha-D-glucosamine 1-phosphate <=> UDP-N-acetyl-alpha-D-glucosamine. UTP + N-Acetyl-alpha-D-glucosamine 1-phosphate <=> Diphosphate + UDP-N-acetyl-alpha-D-glucosamine (R00416, EC 2.7.7.23). Catalysed by UDP-N-acetylglucosamine/UDP-N-acetylgalactosamine diphosphorylase: UAP1L1 (114064127), UAP1 (114067480).

[Proline metabolism (module M00972, complete in this genome)]
Step 1: L-Ornithine <=> L-Glutamate 5-semialdehyde. L-Ornithine + 2-Oxoglutarate <=> L-Glutamate 5-semialdehyde + L-Glutamate (R00667, EC 2.6.1.13). Catalysed by ornithine--oxo-acid transaminase: OAT (114061000).
Step 2: L-Glutamate 5-semialdehyde <=> (S)-1-Pyrroline-5-carboxylate. L-Glutamate 5-semialdehyde <=> (S)-1-Pyrroline-5-carboxylate + H2O (R03314). Non-enzymatic.
Step 3: (S)-1-Pyrroline-5-carboxylate <=> L-Proline. L-Proline + NAD+ <=> (S)-1-Pyrroline-5-carboxylate + NADH + H+ (R01248, EC 1.5.1.2). Catalysed by pyrroline-5-carboxylate reductase: PYCR1 (114060336), PYCR3 (114070989). Alternatively: L-Proline + NADP+ <=> (S)-1-Pyrroline-5-carboxylate + NADPH + H+ (R01251, EC 1.5.1.2). Catalysed by pyrroline-5-carboxylate reductase: PYCR1, PYCR3.
Step 4: L-Proline <=> (S)-1-Pyrroline-5-carboxylate. L-Proline + Quinone <=> (S)-1-Pyrroline-5-carboxylate + Hydroquinone (R01253, EC 1.5.5.2). Catalysed by proline dehydrogenase: 114063226.

[GPI-anchor remodeling (module M00983, complete in this genome)]
Step 1: C22970 <=> C22971. C22970 + H2O <=> C22971 + Hexadecanoic acid (R13398, EC 3.-.-.-). Catalysed by GPI inositol-deacylase: PGAP1 (114067092).
Step 2: C22971 <=> C22963. C22971 + H2O <=> C22963 + Ethanolamine phosphate (R13399, EC 3.1.-.-). Catalysed by ethanolamine phosphate phosphodiesterase: MPPE1 (114065520).
Step 3: C22963 <=> C22964. C22963 + H2O <=> C22964 + Unsaturated fatty acid (R13394, EC 3.1.1.-). Catalysed by post-GPI attachment to proteins factor 3: PGAP3 (114071798), 114073660.
Step 4: C22964 <=> C22965. C22964 + Stearoyl-CoA <=> C22965 + CoA (R13396, EC 2.3.1.-). Catalysed by post-GPI attachment to proteins factor 2: PGAP2 (114070904), 114073385.

[Serine biosynthesis, glycerate-3P => serine (module M00020, complete in this genome)]
Step 1: 3-Phospho-D-glycerate <=> 3-Phosphonooxypyruvate. 3-Phospho-D-glycerate + NAD+ <=> 3-Phosphonooxypyruvate + NADH + H+ (R01513, EC 1.1.1.95). Catalysed by D-3-phosphoglycerate dehydrogenase / 2-oxoglutarate reductase: PHGDH (114063957).
Step 2: 3-Phosphonooxypyruvate <=> O-Phospho-L-serine. O-Phospho-L-serine + 2-Oxoglutarate <=> 3-Phosphonooxypyruvate + L-Glutamate (R04173, EC 2.6.1.52). Catalysed by phosphoserine aminotransferase: PSAT1 (114071929).
Step 3: O-Phospho-L-serine <=> L-Serine. O-Phospho-L-serine + H2O <=> L-Serine + Orthophosphate (R00582, EC 3.1.3.3). Catalysed by phosphoserine phosphatase: PSPH (114060462).

[GABA (gamma-Aminobutyrate) shunt (module M00027, complete in this genome)]
Step 1: L-Glutamate <=> 4-Aminobutanoate. L-Glutamate <=> 4-Aminobutanoate + CO2 (R00261, EC 4.1.1.15). Catalysed by glutamate decarboxylase: GAD2 (114060313), GAD1 (114073770).
Step 2: 4-Aminobutanoate <=> Succinate semialdehyde. 4-Aminobutanoate + 2-Oxoglutarate <=> Succinate semialdehyde + L-Glutamate (R01648, EC 2.6.1.19). Catalysed by 4-aminobutyrate aminotransferase / (S)-3-amino-2-methylpropionate transaminase: ABAT (114058636).
Step 3: Succinate semialdehyde <=> Succinate. Succinate semialdehyde + NAD+ + H2O <=> Succinate + NADH + H+ (R00713, EC 1.2.1.24). Catalysed by succinate-semialdehyde dehydrogenase: ALDH5A1 (114069831).

[C10-C20 isoprenoid biosynthesis, non-plant eukaryotes (module M00367, complete in this genome)]
Step 1: Dimethylallyl diphosphate + Isopentenyl diphosphate <=> Geranyl diphosphate. Dimethylallyl diphosphate + Isopentenyl diphosphate <=> Diphosphate + Geranyl diphosphate (R01658, EC 2.5.1.1). Catalysed by farnesyl diphosphate synthase: FDPS (114069575); geranylgeranyl diphosphate synthase, type III: GGPS1 (114066551).
Step 2: Geranyl diphosphate + Isopentenyl diphosphate <=> trans,trans-Farnesyl diphosphate. Geranyl diphosphate + Isopentenyl diphosphate <=> Diphosphate + trans,trans-Farnesyl diphosphate (R02003, EC 2.5.1.10). Catalysed by farnesyl diphosphate synthase: FDPS; geranylgeranyl diphosphate synthase, type III: GGPS1.
Step 3: trans,trans-Farnesyl diphosphate + Isopentenyl diphosphate <=> Geranylgeranyl diphosphate. trans,trans-Farnesyl diphosphate + Isopentenyl diphosphate <=> Diphosphate + Geranylgeranyl diphosphate (R02061, EC 2.5.1.29). Catalysed by geranylgeranyl diphosphate synthase, type III: GGPS1.

[Inositol phosphate metabolism, Ins(1,3,4)P3 => phytate (module M00132, complete in this genome)]
Step 1: 1D-myo-Inositol 1,3,4-trisphosphate <=> 1D-myo-Inositol 1,3,4,6-tetrakisphosphate. ATP + 1D-myo-Inositol 1,3,4-trisphosphate <=> ADP + 1D-myo-Inositol 1,3,4,6-tetrakisphosphate (R03429, EC 2.7.1.159). Catalysed by inositol-1,3,4-trisphosphate 5/6-kinase / inositol-tetrakisphosphate 1-kinase: ITPK1 (114060630).
Step 2: 1D-myo-Inositol 1,3,4,6-tetrakisphosphate <=> 1D-myo-Inositol 1,3,4,5,6-pentakisphosphate. ATP + 1D-myo-Inositol 1,3,4,6-tetrakisphosphate <=> ADP + 1D-myo-Inositol 1,3,4,5,6-pentakisphosphate (R03478, EC 2.7.1.140). Catalysed by inositol-polyphosphate multikinase: IPMK (114060290), 114071299.
Step 3: 1D-myo-Inositol 1,3,4,5,6-pentakisphosphate <=> Phytic acid. Phytic acid + ADP <=> 1D-myo-Inositol 1,3,4,5,6-pentakisphosphate + ATP (R05202, EC 2.7.1.158). Catalysed by inositol-pentakisphosphate 2-kinase: IPPK (114058770).

[Glycosaminoglycan biosynthesis, chondroitin sulfate backbone (module M00058, complete in this genome)]
Step 1: (Gal)2 (GlcA)1 (Xyl)1 (Ser)1 <=> (Gal)2 (GalNAc)1 (GlcA)1 (Xyl)1 (Ser)1. UDP-N-acetyl-D-galactosamine + G00157 <=> UDP + G00158 (R05929, EC 2.4.1.174). Catalysed by chondroitin sulfate N-acetylgalactosaminyltransferase 1/2: CSGALNACT1 (114062182), CSGALNACT2 (114062797).
Step 2: (Gal)2 (GalNAc)1 (GlcA)1 (Xyl)1 (Ser)1 <=> (Gal)2 (GalNAc)1 (GlcA)2 (Xyl)1 (Ser)1. UDP-D-glucuronate + G00158 <=> UDP + G00159 (R05931, EC 2.4.1.226). Catalysed by chondroitin polymerizing factor: CHPF (114054999); chondroitin polymerizing factor 2: CHPF2 (114068011); chondroitin sulfate synthase: CHSY1 (114055252), CHSY3 (114062663).
Step 3: (Gal)2 (GalNAc)1 (GlcA)2 (Xyl)1 (Ser)1 <=> (Gal)2 (GalNAc)2 (GlcA)2 (Xyl)1 (Ser)1. UDP-N-acetyl-D-galactosamine + G00159 <=> UDP + G00160 (R05932, EC 2.4.1.175). Catalysed by chondroitin polymerizing factor: CHPF; chondroitin sulfate synthase: CHSY1, CHSY3.

[Glycosaminoglycan biosynthesis, heparan sulfate backbone (module M00059, complete in this genome)]
Step 1: (Gal)2 (GlcA)1 (Xyl)1 (Ser)1 <=> (Gal)2 (GlcA)1 (GlcNAc)1 (Xyl)1 (Ser)1. UDP-N-acetyl-D-glucosamine + G00157 <=> UDP + G00162 (R05930, EC 2.4.1.223). Catalysed by alpha-1,4-N-acetylglucosaminyltransferase EXTL2: EXTL2 (114061647); alpha-1,4-N-acetylglucosaminyltransferase EXTL3: EXTL3 (114068426).
Step 2: (Gal)2 (GlcA)1 (GlcNAc)1 (Xyl)1 (Ser)1 <=> (Gal)2 (GlcA)2 (GlcNAc)1 (Xyl)1 (Ser)1. UDP-D-glucuronate + G00162 <=> UDP + G00163 (R05935, EC 2.4.1.225). Catalysed by glucuronyl/N-acetylglucosaminyl transferase EXT1: EXT1 (114057979), EXTL1 (114070342); glucuronyl/N-acetylglucosaminyl transferase EXT2: EXT2 (114064860).
Step 3: (Gal)2 (GlcA)2 (GlcNAc)1 (Xyl)1 (Ser)1 <=> (Gal)2 (GlcA)2 (GlcNAc)2 (Xyl)1 (Ser)1. UDP-N-acetyl-D-glucosamine + G00163 <=> UDP + G00164 (R05936, EC 2.4.1.224). Catalysed by alpha-1,4-N-acetylglucosaminyltransferase EXTL3: EXTL3.

[Creatine pathway (module M00047, complete in this genome)]
Step 1: L-Arginine <=> Guanidinoacetate. L-Arginine + Glycine <=> L-Ornithine + Guanidinoacetate (R00565, EC 2.1.4.1). Catalysed by glycine amidinotransferase: GATM (114059938).
Step 2: Guanidinoacetate <=> Creatine. S-Adenosyl-L-methionine + Guanidinoacetate <=> S-Adenosyl-L-homocysteine + Creatine (R01883, EC 2.1.1.2). Catalysed by guanidinoacetate N-methyltransferase: GAMT (114066419).
Step 3: Creatine <=> Phosphocreatine. ATP + Creatine <=> ADP + Phosphocreatine (R01881, EC 2.7.3.2). Catalysed by creatine kinase: CKMT2 (114056112), CKB (114059270), CKMT1A (114064278), 114068187.
Step 4: Phosphocreatine <=> Creatinine. Phosphocreatine <=> Creatinine + Orthophosphate (R07420). Non-enzymatic.

[Proline biosynthesis, glutamate => proline (module M00015, complete in this genome)]
Step 1: L-Glutamate <=> L-Glutamyl 5-phosphate. ATP + L-Glutamate <=> ADP + L-Glutamyl 5-phosphate (R00239, EC 2.7.2.11). Catalysed by delta-1-pyrroline-5-carboxylate synthetase: ALDH18A1 (114067419).
Step 2: L-Glutamyl 5-phosphate <=> L-Glutamate 5-semialdehyde. L-Glutamate 5-semialdehyde + Orthophosphate + NADP+ <=> L-Glutamyl 5-phosphate + NADPH + H+ (R03313, EC 1.2.1.41). Catalysed by delta-1-pyrroline-5-carboxylate synthetase: ALDH18A1.
Step 3: L-Glutamate 5-semialdehyde <=> (S)-1-Pyrroline-5-carboxylate. L-Glutamate 5-semialdehyde <=> (S)-1-Pyrroline-5-carboxylate + H2O (R03314). Non-enzymatic.
Step 4: (S)-1-Pyrroline-5-carboxylate <=> L-Proline. Reaction R01251 (PYCR1, PYCR3), as in step 3 of module M00972.

[Acylglycerol degradation (module M00098, complete in this genome)]
Step 1: Triacylglycerol <=> 1,2-Diacyl-sn-glycerol. Triacylglycerol + H2O <=> 1,2-Diacyl-sn-glycerol + Fatty acid (R02250, EC 3.1.1.3). Catalysed by bile salt-stimulated lipase: 114054567, 114073224; pancreatic triacylglycerol lipase: 114065952; patatin-like phospholipase domain-containing protein 2: 114064564, PNPLA2 (114068481); hepatic triacylglycerol lipase: LIPC (114056366); endothelial lipase: LIPG (114064116).
Step 2: 1,2-Diacyl-sn-glycerol <=> 1-Acylglycerol. 1,2-Diacyl-sn-glycerol + H2O <=> 1-Acylglycerol + Fatty acid (R02687, EC 3.1.1.3). Catalysed by bile salt-stimulated lipase: 114054567, 114073224; pancreatic triacylglycerol lipase: 114065952; patatin-like phospholipase domain-containing protein 2: 114064564, PNPLA2; hepatic triacylglycerol lipase: LIPC; endothelial lipase: LIPG.
Step 3: 1-Acylglycerol <=> Glycerol. 1-Acylglycerol + H2O <=> Glycerol + Fatty acid (R01351, EC 3.1.1.23). Catalysed by acylglycerol lipase: MGLL (114056975).

[Propanoyl-CoA metabolism, propanoyl-CoA => succinyl-CoA (module M00741, complete in this genome)]
Step 1: Propanoyl-CoA <=> (S)-Methylmalonyl-CoA. ATP + Propanoyl-CoA + HCO3- <=> ADP + Orthophosphate + (S)-Methylmalonyl-CoA (R01859, EC 6.4.1.3). Catalysed by propionyl-CoA carboxylase alpha subunit: PCCA (114055818); propionyl-CoA carboxylase beta subunit: PCCB (114054787).
Step 2: (S)-Methylmalonyl-CoA <=> (R)-Methylmalonyl-CoA. (R)-Methylmalonyl-CoA <=> (S)-Methylmalonyl-CoA (R02765, EC 5.1.99.1). Catalysed by methylmalonyl-CoA/ethylmalonyl-CoA epimerase: 114064913, 114067914.
Step 3: (R)-Methylmalonyl-CoA <=> Succinyl-CoA (R00833, EC 5.4.99.2). Catalysed by methylmalonyl-CoA mutase: MMUT (114067066).

[Betaine biosynthesis, choline => betaine (module M00555, complete in this genome)]
Step 1: Choline <=> Betaine aldehyde. Choline + Acceptor <=> Betaine aldehyde + Reduced acceptor (R01025, EC 1.1.99.1). Catalysed by choline dehydrogenase: CHDH (114058667).
Step 2: Betaine aldehyde <=> Betaine. Betaine aldehyde + NAD+ + H2O <=> Betaine + NADH + 2 H+ (R02565, EC 1.2.1.8). Catalysed by aldehyde dehydrogenase family 7 member A1: ALDH7A1 (114069037). Alternatively: Betaine aldehyde + NADP+ + H2O <=> Betaine + NADPH + 2 H+ (R02566, EC 1.2.1.8). Catalysed by aldehyde dehydrogenase family 7 member A1: ALDH7A1.

[Glycosphingolipid biosynthesis, ganglio series, LacCer => GT3 (module M00069, complete in this genome)]
Step 1: Lactosylceramide <=> GM3. CMP-N-acetylneuraminate + Lactosylceramide <=> CMP + GM3 (R05937, EC 2.4.3.9). Catalysed by lactosylceramide alpha-2,3-sialyltransferase (sialyltransferase 9): ST3GAL5 (114058521).
Step 2: GM3 <=> GD3. CMP-N-acetylneuraminate + GM3 <=> CMP + GD3 (R05940, EC 2.4.3.8). Catalysed by alpha-N-acetylneuraminate alpha-2,8-sialyltransferase (sialyltransferase 8A): ST8SIA1 (114069418).
Step 3: GD3 <=> GT3. CMP-N-acetylneuraminate + GD3 <=> CMP + GT3 (R05947, EC 2.4.3.8). Catalysed by alpha-N-acetyl-neuraminate alpha-2,8-sialyltransferase (sialyltransferase 8E): ST8SIA5 (114058332); alpha-N-acetylneuraminate alpha-2,8-sialyltransferase (sialyltransferase 8A): ST8SIA1.

[Phosphatidylcholine (PC) biosynthesis, choline => PC (module M00090, complete in this genome)]
Step 1: Choline <=> Choline phosphate. ATP + Choline <=> ADP + Choline phosphate (R01021, EC 2.7.1.32). Catalysed by choline/ethanolamine kinase: CHKA (114064813), 114071661.
Step 2: Choline phosphate <=> CDP-choline. CTP + Choline phosphate <=> Diphosphate + CDP-choline (R01890, EC 2.7.7.15). Catalysed by choline-phosphate cytidylyltransferase: PCYT1A (114057585), PCYT1B (114057643).
Step 3: CDP-choline <=> Phosphatidylcholine. CDP-choline + 1,2-Diacyl-sn-glycerol <=> CMP + Phosphatidylcholine (R01321, EC 2.7.8.2). Catalysed by diacylglycerol cholinephosphotransferase: CHPT1 (114056155); choline/ethanolamine phosphotransferase: 114071758.

[Phosphatidylcholine (PC) biosynthesis, PE => PC (module M00091, complete in this genome)]
Step 1: Phosphatidylethanolamine <=> Phosphatidyl-N-methylethanolamine. S-Adenosyl-L-methionine + Phosphatidylethanolamine <=> S-Adenosyl-L-homocysteine + Phosphatidyl-N-methylethanolamine (R02056, EC 2.1.1.17). Catalysed by phosphatidylethanolamine/phosphatidyl-N-methylethanolamine N-methyltransferase: PEMT (114065976).
Step 2: Phosphatidyl-N-methylethanolamine <=> Phosphatidyl-N-dimethylethanolamine. S-Adenosyl-L-methionine + Phosphatidyl-N-methylethanolamine <=> S-Adenosyl-L-homocysteine + Phosphatidyl-N-dimethylethanolamine (R03424, EC 2.1.1.71). Catalysed by phosphatidylethanolamine/phosphatidyl-N-methylethanolamine N-methyltransferase: PEMT.
Step 3: Phosphatidyl-N-dimethylethanolamine <=> Phosphatidylcholine. S-Adenosyl-L-methionine + Phosphatidyl-N-dimethylethanolamine <=> S-Adenosyl-L-homocysteine + Phosphatidylcholine (R01320, EC 2.1.1.71). Catalysed by phosphatidylethanolamine/phosphatidyl-N-methylethanolamine N-methyltransferase: PEMT.

[Phosphatidylethanolamine (PE) biosynthesis, ethanolamine => PE (module M00092, complete in this genome)]
Step 1: Ethanolamine <=> Ethanolamine phosphate. ATP + Ethanolamine <=> ADP + Ethanolamine phosphate (R01468, EC 2.7.1.82). Catalysed by ethanolamine kinase: ETNK1 (114068876), ETNK2 (114069122); choline/ethanolamine kinase: CHKA, 114071661.
Step 2: Ethanolamine phosphate <=> CDP-ethanolamine. CTP + Ethanolamine phosphate <=> Diphosphate + CDP-ethanolamine (R02038, EC 2.7.7.14). Catalysed by ethanolamine-phosphate cytidylyltransferase: PCYT2 (114060342).
Step 3: CDP-ethanolamine <=> Phosphatidylethanolamine. CDP-ethanolamine + 1,2-Diacyl-sn-glycerol <=> CMP + Phosphatidylethanolamine (R02057, EC 2.7.8.1). Catalysed by ethanolaminephosphotransferase: 114060604, SELENOI (114072280); choline/ethanolamine phosphotransferase: 114071758.

[Glycogen biosynthesis, glucose-1P => glycogen/starch (module M00854, complete in this genome)]
Step 1: D-Glucose 1-phosphate <=> UDP-glucose. Reaction R00289 (UGP2), as in step 1 of module M00129.
Step 2: UDP-glucose <=> Amylose. UDP-glucose + Amylose <=> UDP + Amylose (R00292, EC 2.4.1.11). Catalysed by glycogen synthase: GYS2 (114068604); glycogenin: GYG2 (114061201), GYG1 (114061414).
Step 3: From the substrate of step 1: D-Glucose 1-phosphate <=> ADP-glucose. Reaction R00948. No gene is listed for this step.
Step 4: ADP-glucose <=> Amylose. Reaction R02421. No gene is listed for this step.
Step 5: Amylose <=> Starch (R02110, EC 2.4.1.18). Catalysed by 1,4-alpha-glucan branching enzyme: GBE1 (114068571), 114070389.

[Lipoic acid biosynthesis, animals and bacteria, octanoyl-ACP => dihydrolipoyl-H => dihydrolipoyl-E2 (module M00883, complete in this genome)]
Step 1: Octanoyl-[acp] <=> [Glycine cleavage system H]-N6-octanoyl-L-lysine. Octanoyl-[acp] + Glycine cleavage system H <=> [Glycine cleavage system H]-N6-octanoyl-L-lysine + Acyl-carrier protein (R12428, EC 2.3.1.181). Catalysed by lipoyl(octanoyl) transferase 2: LIPT2 (114069801).
Step 2: [Glycine cleavage system H]-N6-octanoyl-L-lysine <=> Dihydrolipoylprotein. [Glycine cleavage system H]-N6-octanoyl-L-lysine + [Fe-S] cluster scaffold protein carrying a [4Fe-4S]2+ cluster + 2 S-Adenosyl-L-methionine + 2 Reduced [2Fe-2S] ferredoxin + 8 H+ <=> Dihydrolipoylprotein + [Fe-S] cluster scaffold protein + 2 Hydrogen sulfide + 4 Fe2+ + 2 L-Methionine + 2 5'-Deoxyadenosine + 2 Oxidized [2Fe-2S] ferredoxin (R12424, EC 2.8.1.8). Catalysed by lipoyl synthase: LIAS (114059750).
Step 3: Dihydrolipoylprotein <=> Enzyme N6-(dihydrolipoyl)lysine. Dihydrolipoylprotein + Lipoyl-carrier protein E2 <=> Glycine cleavage system H + Enzyme N6-(dihydrolipoyl)lysine (R12432, EC 2.3.1.204). Catalysed by lipoyltransferase 1: LIPT1 (114063971).

[Betaine metabolism, animals, betaine => glycine (module M00974, complete in this genome)]
Step 1: Betaine <=> N,N-Dimethylglycine. Betaine + L-Homocysteine <=> N,N-Dimethylglycine + L-Methionine (R02821, EC 2.1.1.5). Catalysed by betaine-homocysteine S-methyltransferase: 114056915.
Step 2: N,N-Dimethylglycine <=> Sarcosine. N,N-Dimethylglycine + Tetrahydrofolate + Electron-transferring flavoprotein <=> Sarcosine + 5,10-Methylenetetrahydrofolate + Reduced electron-transferring flavoprotein (R01565, EC 1.5.8.4). Catalysed by dimethylglycine dehydrogenase: DMGDH (114056907).
Step 3: Sarcosine <=> Glycine. Sarcosine + Tetrahydrofolate + Electron-transferring flavoprotein <=> Glycine + 5,10-Methylenetetrahydrofolate + Reduced electron-transferring flavoprotein (R00611, EC 1.5.8.3). Catalysed by sarcosine dehydrogenase: SARDH (114059122).

[GDP-Man biosynthesis, Man => GDP-Man (module M01015, complete in this genome)]
Step 1: D-Mannose <=> D-Mannose 6-phosphate. ATP + D-Mannose <=> ADP + D-Mannose 6-phosphate (R01326, EC 2.7.1.1). Catalysed by hexokinase: HK3, 114066290, 114066291, 114071203, 114072590.
Step 2: D-Mannose 6-phosphate <=> D-Mannose 1-phosphate (R01818, EC 5.4.2.8). Catalysed by phosphomannomutase: PMM1 (114058070), PMM2 (114058638).
Step 3: D-Mannose 1-phosphate <=> GDP-mannose. GTP + D-Mannose 1-phosphate <=> Diphosphate + GDP-mannose (R00885, EC 2.7.7.13). Catalysed by mannose-1-phosphate guanylyltransferase: GMPPA (114055018), GMPPB (114058747).

[GABA biosynthesis, eukaryotes, putrescine => GABA (module M00135, complete in this genome)]
Step 1: Putrescine <=> N-Acetylputrescine. Reaction R01156. No gene is listed for this step.
Step 2: N-Acetylputrescine <=> N4-Acetylaminobutanal. N-Acetylputrescine + H2O + Oxygen <=> N4-Acetylaminobutanal + Ammonia + Hydrogen peroxide (R04025, EC 1.4.3.4). Catalysed by monoamine oxidase: 114056825, 114056886.
Step 3: N4-Acetylaminobutanal <=> 4-Acetamidobutanoate. N4-Acetylaminobutanal + NAD+ + H2O <=> 4-Acetamidobutanoate + NADH + H+ (R05050, EC 1.2.1.3). Catalysed by aldehyde dehydrogenase (NAD+): ALDH2 (114062647), 114070510; aldehyde dehydrogenase family 9 member A1: ALDH9A1 (114063532); aldehyde dehydrogenase family 7 member A1: ALDH7A1.
Step 4: 4-Acetamidobutanoate <=> 4-Aminobutanoate. Reaction R01987. No gene is listed for this step.

[Lactosylceramide biosynthesis (module M00066, complete in this genome)]
Step 1: N-Acylsphingosine <=> Glucosylceramide. UDP-glucose + N-Acylsphingosine <=> UDP + Glucosylceramide (R01497, EC 2.4.1.80). Catalysed by ceramide glucosyltransferase: UGCG (114071338).
Step 2: Glucosylceramide <=> Lactosylceramide. Glucosylceramide + UDP-alpha-D-galactose <=> Lactosylceramide + UDP (R03354, EC 2.4.1.274). Catalysed by beta-1,4-galactosyltransferase 6: B4GALT6 (114057195); beta-1,4-galactosyltransferase 5: B4GALT5 (114067284).

[Glutathione biosynthesis, glutamate => glutathione (module M00118, complete in this genome)]
Step 1: L-Glutamate <=> gamma-L-Glutamyl-L-cysteine. ATP + L-Glutamate + L-Cysteine <=> ADP + Orthophosphate + gamma-L-Glutamyl-L-cysteine (R00894, EC 6.3.2.2). Catalysed by glutamate---cysteine ligase catalytic subunit: GCLC (114064888); glutamate---cysteine ligase regulatory subunit: GCLM (114055630).
Step 2: gamma-L-Glutamyl-L-cysteine <=> Glutathione. ATP + gamma-L-Glutamyl-L-cysteine + Glycine <=> ADP + Orthophosphate + Glutathione (R00497, EC 6.3.2.3). Catalysed by glutathione synthase: GSS (114057265).

[Sphingosine degradation (module M00100, complete in this genome)]
Step 1: Sphingosine <=> Sphingosine 1-phosphate. Sphingosine + ATP <=> Sphingosine 1-phosphate + ADP (R01926, EC 2.7.1.91). Catalysed by sphingosine kinase: SPHK1 (114058567).
Step 2: Sphingosine 1-phosphate <=> Ethanolamine phosphate. Sphingosine 1-phosphate <=> Ethanolamine phosphate + Hexadecenal (R06516, EC 4.1.2.27). Catalysed by sphinganine-1-phosphate aldolase: SGPL1 (114062204).

[Glycosphingolipid biosynthesis, globo-series, LacCer => Gb4Cer (module M00068, complete in this genome)]
Step 1: Lactosylceramide <=> Globotriaosylceramide. UDP-D-galactose + Lactosylceramide <=> UDP + Globotriaosylceramide (R05960, EC 2.4.1.228). Catalysed by lactosylceramide 4-alpha-galactosyltransferase: A4GALT (114068557).
Step 2: Globotriaosylceramide <=> Globoside. UDP-N-acetyl-D-galactosamine + Globotriaosylceramide <=> UDP + Globoside (R05962, EC 2.4.1.79). Catalysed by galactosylgalactosylglucosylceramide beta-D-acetylgalactosaminyltransferase: B3GALNT1 (114062933).

[Glycosphingolipid biosynthesis, lacto-series, LacCer => Lc4Cer (module M00070, complete in this genome)]
Step 1: Lactosylceramide <=> Lc3Cer. UDP-N-acetyl-D-glucosamine + Lactosylceramide <=> UDP + Lc3Cer (R05971, EC 2.4.1.206). Catalysed by beta-1,3-N-acetylglucosaminyltransferase 5: B3GNT5 (114059482).
Step 2: Lc3Cer <=> Lc4Cer. UDP-D-galactose + Lc3Cer <=> UDP + Lc4Cer (R06006, EC 2.4.1.86). Catalysed by beta-1,3-galactosyltransferase 5: B3GALT5 (114071337); beta-1,3-galactosyltransferase 1: B3GALT1 (114073747); beta-1,3-galactosyltransferase 2: B3GALT2 (114065372).

[Glycogen degradation, glycogen => glucose-6P (module M00855, complete in this genome)]
Step 1: Starch <=> D-Glucose 1-phosphate. Starch + Orthophosphate <=> Amylose + D-Glucose 1-phosphate (R02111, EC 2.4.1.1). Catalysed by glycogen phosphorylase: PYGB (114066752), PYGL (114069687), 114070370; glycogen debranching enzyme: AGL (114061659).
Step 2: D-Glucose 1-phosphate <=> D-Glucose 6-phosphate (R08639, EC 5.4.2.2). Catalysed by phosphoglucomutase: PGM1 (114061054).

[GDP-L-Fuc biosynthesis, GDP-Man => GDP-L-Fuc (module M01016, complete in this genome)]
Step 1: GDP-mannose <=> GDP-4-dehydro-6-deoxy-D-mannose. GDP-mannose <=> GDP-4-dehydro-6-deoxy-D-mannose + H2O (R00888, EC 4.2.1.47). Catalysed by GDPmannose 4,6-dehydratase: GMDS (114056452).
Step 2: GDP-4-dehydro-6-deoxy-D-mannose <=> GDP-L-fucose. GDP-L-fucose + NADP+ <=> GDP-4-dehydro-6-deoxy-D-mannose + NADPH + H+ (R05692, EC 1.1.1.271). Catalysed by GDP-L-fucose synthase: GFUS (114070996), 114072638.

[Bile acid biosynthesis, cholesterol => cholate/chenodeoxycholate (module M00104, partly present)]
Step 1: Cholesterol <=> 7alpha-Hydroxycholesterol. Cholesterol + Oxygen + [Reduced NADPH---hemoprotein reductase] <=> 7alpha-Hydroxycholesterol + [Oxidized NADPH---hemoprotein reductase] + H2O (R01463, EC 1.14.14.23). Catalysed by cholesterol 7alpha-monooxygenase: 114061871.
Step 2: 7alpha-Hydroxycholesterol <=> 7alpha-Hydroxycholest-4-en-3-one. 7alpha-Hydroxycholesterol + NAD+ <=> 7alpha-Hydroxycholest-4-en-3-one + NADH + H+ (R04263, EC 1.1.1.181). Catalysed by cholest-5-ene-3beta,7alpha-diol 3beta-dehydrogenase: 114056717.
Step 3: 7alpha-Hydroxycholest-4-en-3-one <=> 4-Cholesten-7alpha,12alpha-diol-3-one. 7alpha-Hydroxycholest-4-en-3-one + [Reduced NADPH---hemoprotein reductase] + Oxygen <=> 4-Cholesten-7alpha,12alpha-diol-3-one + [Oxidized NADPH---hemoprotein reductase] + H2O (R04826, EC 1.14.14.139). Catalysed by sterol 12-alpha-hydroxylase: 114064499.
Step 4: 4-Cholesten-7alpha,12alpha-diol-3-one <=> 7alpha,12alpha-Dihydroxy-5beta-cholestan-3-one. 7alpha,12alpha-Dihydroxy-5beta-cholestan-3-one + NADP+ <=> 4-Cholesten-7alpha,12alpha-diol-3-one + NADPH + H+ (R04823, EC 1.3.1.3). Catalysed by 3-oxo-5-beta-steroid 4-dehydrogenase: AKR1D1 (114056172).
Step 5: 7alpha,12alpha-Dihydroxy-5beta-cholestan-3-one <=> 3alpha,7alpha,12alpha-Trihydroxy-5beta-cholestane. Reaction R04824 or R04825. No gene is listed for this step.
Step 6: 3alpha,7alpha,12alpha-Trihydroxy-5beta-cholestane <=> 3alpha,7alpha,12alpha,26-Tetrahydroxy-5beta-cholestane. 3alpha,7alpha,12alpha-Trihydroxy-5beta-cholestane + Oxygen + 2 H+ + 2 Reduced adrenal ferredoxin <=> 3alpha,7alpha,12alpha,26-Tetrahydroxy-5beta-cholestane + H2O + 2 Oxidized adrenal ferredoxin (R04807, EC 1.14.15.15). Catalysed by cholestanetriol 26-monooxygenase: 114055287.
Step 7: 3alpha,7alpha,12alpha,26-Tetrahydroxy-5beta-cholestane <=> 3alpha,7alpha,12alpha-Trihydroxy-5beta-cholestan-26-al (R08759, EC 1.14.15.15). Catalysed by cholestanetriol 26-monooxygenase: 114055287.
Step 8: 3alpha,7alpha,12alpha-Trihydroxy-5beta-cholestan-26-al <=> 3alpha,7alpha,12alpha-Trihydroxy-5beta-cholestanoate. 3alpha,7alpha,12alpha-Trihydroxy-5beta-cholestan-26-al + Oxygen + 2 H+ + 2 Reduced adrenal ferredoxin <=> 3alpha,7alpha,12alpha-Trihydroxy-5beta-cholestanoate + H2O + 2 Oxidized adrenal ferredoxin (R08761, EC 1.14.15.15). Catalysed by cholestanetriol 26-monooxygenase: 114055287.
Step 9: 3alpha,7alpha,12alpha-Trihydroxy-5beta-cholestanoate <=> (25R)-3alpha,7alpha,12alpha-Trihydroxy-5beta-cholestan-26-oyl-CoA. Reaction R08733. No gene is listed for this step.
Step 10: (25R)-3alpha,7alpha,12alpha-Trihydroxy-5beta-cholestan-26-oyl-CoA <=> (25S)-3alpha,7alpha,12alpha-Trihydroxy-5beta-cholestan-26-oyl-CoA (R08734, EC 5.1.99.4). Catalysed by alpha-methylacyl-CoA racemase: AMACR (114063420).
Step 11: (25S)-3alpha,7alpha,12alpha-Trihydroxy-5beta-cholestan-26-oyl-CoA <=> (24E)-3alpha,7alpha,12alpha-Trihydroxy-5beta-cholest-24-enoyl-CoA. Reaction R08735 (ACOX2), as in step 1 of module M00862.
Step 12: (24E)-3alpha,7alpha,12alpha-Trihydroxy-5beta-cholest-24-enoyl-CoA <=> (24R,25R)-3alpha,7alpha,12alpha,24-Tetrahydroxy-5beta-cholestanoyl-CoA. Reaction R04813 (HSD17B4), as in step 2 of module M00862.
Step 13: (24R,25R)-3alpha,7alpha,12alpha,24-Tetrahydroxy-5beta-cholestanoyl-CoA <=> 3alpha,7alpha,12alpha-Trihydroxy-5beta-24-oxocholestanoyl-CoA. Reaction R04812 (HSD17B4), as in step 3 of module M00862.
Step 14: 3alpha,7alpha,12alpha-Trihydroxy-5beta-24-oxocholestanoyl-CoA <=> Choloyl-CoA. Reaction R03719 (SCP2), as in step 4 of module M00862.
Step 15: Choloyl-CoA <=> Cholic acid. Choloyl-CoA + H2O <=> Cholic acid + CoA (R07296, EC 3.1.2.27). Catalysed by bile acid-CoA:amino acid N-acyltransferase: 114063343; acyl-CoA thioesterase 8: ACOT8 (114063020).
Step 16: From the product of step 2: 7alpha-Hydroxycholest-4-en-3-one <=> 7alpha-Hydroxy-5beta-cholestan-3-one. 7alpha-Hydroxy-5beta-cholestan-3-one + NADP+ <=> 7alpha-Hydroxycholest-4-en-3-one + NADPH + H+ (R04817, EC 1.3.1.3). Catalysed by 3-oxo-5-beta-steroid 4-dehydrogenase: AKR1D1.
Step 17: 7alpha-Hydroxy-5beta-cholestan-3-one <=> 3alpha,7alpha-Dihydroxy-5beta-cholestane. Reaction R04818 or R04819. No gene is listed for this step.
Step 18: 3alpha,7alpha-Dihydroxy-5beta-cholestane <=> 3alpha,7alpha,26-Trihydroxy-5beta-cholestane. 3alpha,7alpha-Dihydroxy-5beta-cholestane + Oxygen + 2 H+ + 2 Reduced adrenal ferredoxin <=> 3alpha,7alpha,26-Trihydroxy-5beta-cholestane + H2O + 2 Oxidized adrenal ferredoxin (R04806, EC 1.14.15.15). Catalysed by cholestanetriol 26-monooxygenase: 114055287.
Step 19: 3alpha,7alpha,26-Trihydroxy-5beta-cholestane <=> 3alpha,7alpha-Dihydroxy-5beta-cholestan-26-al (R08758, EC 1.14.15.15). Catalysed by cholestanetriol 26-monooxygenase: 114055287.
Step 20: 3alpha,7alpha-Dihydroxy-5beta-cholestan-26-al <=> 3alpha,7alpha-Dihydroxy-5beta-cholestanate. 3alpha,7alpha-Dihydroxy-5beta-cholestan-26-al + Oxygen + 2 H+ + 2 Reduced adrenal ferredoxin <=> 3alpha,7alpha-Dihydroxy-5beta-cholestanate + H2O + 2 Oxidized adrenal ferredoxin (R08760, EC 1.14.15.15). Catalysed by cholestanetriol 26-monooxygenase: 114055287.
Step 21: 3alpha,7alpha-Dihydroxy-5beta-cholestanate <=> (25R)-3alpha,7alpha-Dihydroxy-5beta-cholestanoyl-CoA. Reaction R08738. No gene is listed for this step.
Step 22: (25R)-3alpha,7alpha-Dihydroxy-5beta-cholestanoyl-CoA <=> (25S)-3alpha,7alpha-Dihydroxy-5beta-cholestanoyl-CoA (R08739, EC 5.1.99.4). Catalysed by alpha-methylacyl-CoA racemase: AMACR.
Step 23: (25S)-3alpha,7alpha-Dihydroxy-5beta-cholestanoyl-CoA <=> (24E)-3alpha,7alpha-Dihydroxy-5beta-cholest-24-enoyl-CoA. Reaction R08740 (ACOX2), as in step 5 of module M00862.
Step 24: (24E)-3alpha,7alpha-Dihydroxy-5beta-cholest-24-enoyl-CoA <=> (24R,25R)-3alpha,7alpha,24-Trihydroxy-5beta-cholestanoyl-CoA. Reaction R04809 (HSD17B4), as in step 6 of module M00862.
